Lactobacillus reuteri lpuph (Tjmoutinho/Lactobacillus): Reactions with no subsystem (part 2 of 2)
Organism: Limosilactobacillus reuteri subsp. murium
263 reactions and 194 genes.

126. isohexadecanoyl-Diacylglycerol kinase, EC 2.7.1.107
   ATP + 1,2-Diisohexadecanoyl-sn-glycerol ⇌ ADP + 1,2-diisohexadecanoyl-sn-glycerol 3-phosphate  (cytosol)
   Genes: 863368_._3_._peg_._889

127. isohexadecanoyl-phosphatidate cytidylyltransferase, EC 2.7.7.41
   CTP + 1,2-diisohexadecanoyl-sn-glycerol 3-phosphate ⇌ PPi + H+ + CDP-1,2-diisohexadecanoylglycerol  (cytosol)
   Genes: 863368_._3_._peg_._1802

128. palmitoyl-lipoteichoic acid synthesis (n=24), unlinked, D-alanine substituted
   24 ATP + 24 D-Alanine + Palmitoyllipoteichoic acid (n=24), linked, unsubstituted → 24 PPi + 24 AMP + 48 H+ + Palmitoyllipoteichoic acid (n=24), linked, D-alanine substituted  (cytosol)
   Genes: 863368_._3_._peg_._1949

129. isohexadecanoyl-lipoteichoic acid synthesis (n=24), unlinked, D-alanine substituted
   24 ATP + 24 D-Alanine + Isohexadecanoyllipoteichoic acid (n=24), linked, unsubstituted → 24 PPi + 24 AMP + 48 H+ + Isohexadecanoyllipoteichoic acid (n=24), linked, D-alanine substituted  (cytosol)
   Genes: 863368_._3_._peg_._1949

130. Maltodextrin glucosidase (dextrin)
   5 H2O + Dextrin → 6 D-Glucose  (cytosol)
   Genes: 863368_._3_._peg_._1436

131. anteisopentadecanoyl-lipoteichoic acid synthesis (n=24), linked, glucose substituted, EC 2.4.1.52
   24 UDP-glucose + Anteisopentadecanoyllipoteichoic acid (n=24), linked, unsubstituted ⇌ 24 UDP + Anteisopentadecanoyllipoteichoic acid (n=24), linked, glucose substituted  (cytosol)
   Genes: 863368_._3_._peg_._1438 or 863368_._3_._peg_._1439

132. UDPglucosamine 4-epimerase, EC 5.1.3.16
   UDP-glucosamine ⇌ UDP-galactosamine  (cytosol)
   Genes: 863368_._3_._peg_._1129

133. O-Acylcarnitine acylhydrolase, EC 3.1.1.28
   H2O + O-Acylcarnitine ⇌ Carboxylic acid + H+ + Carnitine  (cytosol)
   Genes: 863368_._3_._peg_._1976

134. rxn07056, EC 3.5.1.1, 3.5.1.12, 3.5.1.19
   H2O + Amide ⇌ NH3 + Carboxylic acid  (cytosol)
   Genes: 863368_._3_._peg_._1768

135. ATP:erythritol 4-phosphotransferase, EC 2.7.1.27
   ATP + Phycite ⇌ ADP + D-Erythritol 4-phosphate  (cytosol)
   Genes: 863368_._3_._peg_._96

136. rxn04132
   H2O + 5-Hydroxyisourate → CO2 + H+ + (R)-Allantoin  (cytosol)

137. L-Lactate dehydrogenase (menaquinone), EC 1.1.2.3
   L-Lactate + Menaquinone 8 → Pyruvate + Menaquinol 8  (cytosol)
   Genes: 863368_._3_._peg_._1051 or 863368_._3_._peg_._1751 or 863368_._3_._peg_._1782 or 863368_._3_._peg_._1926 or 863368_._3_._peg_._202 or 863368_._3_._peg_._356

138. ATP:viomycin O-phosphotransferase, EC 2.7.1.103
   ATP + Viomycin ⇌ ADP + H+ + O-Phosphoviomycin  (cytosol)
   Genes: 863368_._3_._peg_._889

139. anteisopentadecanoyl-Diacylglycerol kinase, EC 2.7.1.107
   ATP + 1,2-Dianteisopentadecanoyl-sn-glycerol ⇌ ADP + 1,2-dianteisopentadecanoyl-sn-glycerol 3-phosphate  (cytosol)
   Genes: 863368_._3_._peg_._889

140. anteisopentadecanoyl-phosphatidate cytidylyltransferase, EC 2.7.7.41
   CTP + 1,2-dianteisopentadecanoyl-sn-glycerol 3-phosphate ⇌ PPi + H+ + CDP-1,2-dianteisopentadecanoylglycerol  (cytosol)
   Genes: 863368_._3_._peg_._1802

141. anteisopentadecanoyl-lipoteichoic acid synthesis (n=24), unlinked, D-alanine substituted
   24 ATP + 24 D-Alanine + Anteisopentadecanoyllipoteichoic acid (n=24), linked, unsubstituted → 24 PPi + 24 AMP + 47 H+ + Anteisopentadecanoyllipoteichoic acid (n=24), linked, D-alanine substituted  (cytosol)
   Genes: 863368_._3_._peg_._1949

142. ATP:protein-L-histidine N(pi)-phosphotransferase, EC 2.7.13.1
   ATP + Protein histidine ⇌ ADP + H+ + Protein N-pros-phosphohistidine  (cytosol)
   Genes: 863368_._3_._peg_._164

143. L-Serine hydro-lyase (adding homocysteine), EC 4.2.1.22
   L-Serine + Selenohomocysteine ⇌ H2O + Selenocystathionine  (cytosol)
   Genes: 863368_._3_._peg_._1607

144. isotetradecanoyl-lipoteichoic acid synthesis (n=24), linked, glucose substituted, EC 2.4.1.52
   24 UDP-glucose + Isotetradecanoyllipoteichoic acid (n=24), linked, unsubstituted ⇌ 24 UDP + Isotetradecanoyllipoteichoic acid (n=24), linked, glucose substituted  (cytosol)
   Genes: 863368_._3_._peg_._1438 or 863368_._3_._peg_._1439

145. rxn06750, EC 2.4.99.8
   CMP-N-acetylneuraminate + GM2 ⇌ CMP + H+ + GD2  (cytosol)
   Genes: 863368_._3_._peg_._1584

146. 4-methyl-trans-pent-2-enoyl-ACP:NAD+ oxidoreductase (A-specific), EC 1.3.1.0
   NADH + H+ + 4-methyl-trans-pent-2-enoyl-ACP → NAD + 4-methyl-pentanoyl-ACP  (cytosol)
   Genes: 863368_._3_._peg_._69

147. 12-methyl-trans-tridec-2-enoyl-ACP:NAD+ oxidoreductase (A-specific), EC 1.3.1.0
   NADH + H+ + 12-methyl-trans-tridec-2-enoyl-ACP → NAD + 12-methyl-tridecanoyl-ACP  (cytosol)
   Genes: 863368_._3_._peg_._69

148. [Protein]-L-serine epimerase, EC 5.1.1.16
   Protein serine ⇌ [Protein]-D-serine  (cytosol)
   Genes: 863368_._3_._peg_._184

149. CMP-N-acetylneuraminate:alpha-N-acetylneuraminyl-2,3-beta-D-galactoside alpha-2,8-N-acetylneuraminyltransferase, EC 2.4.99.8
   CMP-N-acetylneuraminate + alpha-N-Acetylneuraminyl-2,3-beta-D-galactosyl-R ⇌ CMP + H+ + alpha-N-Acetylneuraminyl-2,8-alpha-N-acetylneuraminyl-2,3-beta-D- galactosyl-R  (cytosol)
   Genes: 863368_._3_._peg_._1584

150. isohexadecanoyl-lipoteichoic acid synthesis (n=24), linked, glucose substituted, EC 2.4.1.52
   24 UDP-glucose + Isohexadecanoyllipoteichoic acid (n=24), linked, unsubstituted ⇌ 24 UDP + Isohexadecanoyllipoteichoic acid (n=24), linked, glucose substituted  (cytosol)
   Genes: 863368_._3_._peg_._1438 or 863368_._3_._peg_._1439

151. Lysolecithin 2,3-acylmutase, EC 5.4.1.1
   3-Lysolecithin ⇌ 2-Lysolecithin  (cytosol)
   Genes: 863368_._3_._peg_._1458 or 863368_._3_._peg_._691

152. 3-Hydroxy-2-methylpropanoate:NAD+ oxidoreductase, EC 1.1.1.31
   NAD + 3-Hydroxyisobutyrate ⇌ NADH + H+ + 3-Oxo-2-methylpropanoate  (cytosol)
   Genes: 863368_._3_._peg_._599

153. Dihydrolipoamide:NAD+ oxidoreductase, EC 1.8.1.4
   NAD + Dihydrolipoamide ⇌ NADH + H+ + Lipoamide  (cytosol)
   Genes: 863368_._3_._peg_._1664 or 863368_._3_._peg_._119

154. diacylglycerol kinase (n-C12:0), EC 2.7.1.107
   ATP + 1,2-Diacyl-sn-glycerol didodecanoyl ⇌ ADP + 1,2-didodecanoyl-sn-glycerol 3-phosphate  (cytosol)
   Genes: 863368_._3_._peg_._889

155. CDP-diacylglycerol synthetase (n-C12:0), EC 2.7.7.41
   CTP + 1,2-didodecanoyl-sn-glycerol 3-phosphate ⇌ PPi + H+ + CDP-1,2-didodecanoylglycerol  (cytosol)
   Genes: 863368_._3_._peg_._1802

156. glucosyltransferase III (LPS core synthesis)
   UDP-glucose + glucosyl-galactosyl-glucosyl-inner core oligosaccharide lipid A ⇌ UDP + glucosyl-glucosyl-galactosyl-glucosyl-inner core oligosaccharide lipid A  (cytosol)
   Genes: 863368_._3_._peg_._1080

157. 8-methyl-trans-non-2-enoyl-ACP:NAD+ oxidoreductase (A-specific), EC 1.3.1.0
   NADH + H+ + 8-methyl-trans-non-2-enoyl-ACP → NAD + 8-methyl-nonanoyl-ACP  (cytosol)
   Genes: 863368_._3_._peg_._69

158. Undecaprenyl-diphospho-N-acetylmuramoyl-(N-acetylglucosamine)-, EC 6.3.1.2
   ATP + NH3 + Undecaprenyl-diphospho-N-acetylmuramoyl--N-acetylglucosamine-L-ala-D-glu-meso-2-6-diaminopimeloyl-D-ala-D-ala → ADP + Phosphate + H+ + Undecaprenyl-diphospho-N-acetylmuramoyl-(N-acetylglucosamine)-L-alanyl-D-glutaminyl-meso-2,6-diaminopimeloyl-D-alanyl-D-alanine  (cytosol)
   Genes: 863368_._3_._peg_._401

159. adenylate kinase (Inorganic triphosphate)
   AMP + Triphosphate ⇌ ADP + PPi  (cytosol)
   Genes: 863368_._3_._peg_._479

160. rxn04133
   H2O + 5-Hydroxyisourate → CO2 + H+ + Allantoin  (cytosol)

161. Acetamide amidohydrolase, EC 3.5.1.4
   H2O + Acetamide → NH3 + Acetate  (cytosol)
   Genes: 863368_._3_._peg_._1136

162. hydrogen peroxide reductase (thioredoxin), EC 1.11.1.-
   H2O2 + trdrd → 2 H2O + trdox  (cytosol)
   Genes: Thioredoxin or Thioredoxin

163. trans-Octodec-2-enoyl-ACP:NAD+ oxidoreductase (A-specific), EC 1.3.1.0
   NADH + H+ + trans-Octodec-2-enoyl-ACP → NAD + Octodecanoyl-ACP  (cytosol)
   Genes: 863368_._3_._peg_._69

164. isotetradecanoyl-Diacylglycerol kinase, EC 2.7.1.107
   ATP + 1,2-Diisotetradecanoyl-sn-glycerol ⇌ ADP + 1,2-diisotetradecanoyl-sn-glycerol 3-phosphate  (cytosol)
   Genes: 863368_._3_._peg_._889

165. isotetradecanoyl-phosphatidate cytidylyltransferase, EC 2.7.7.41
   CTP + 1,2-diisotetradecanoyl-sn-glycerol 3-phosphate ⇌ PPi + H+ + CDP-1,2-diisotetradecanoylglycerol  (cytosol)
   Genes: 863368_._3_._peg_._1802

166. rxn06759, EC 2.4.99.8
   CMP-N-acetylneuraminate + GM1 ⇌ CMP + H+ + GD1b  (cytosol)
   Genes: 863368_._3_._peg_._1584

167. diacylglycerol kinase (n-C14:0), EC 2.7.1.107
   ATP + 1,2-Diacyl-sn-glycerol ditetradecanoyl ⇌ ADP + 1,2-ditetradecanoyl-sn-glycerol 3-phosphate  (cytosol)
   Genes: 863368_._3_._peg_._889

168. CDP-diacylglycerol synthetase (n-C14:0), EC 2.7.7.41
   CTP + 1,2-ditetradecanoyl-sn-glycerol 3-phosphate ⇌ PPi + H+ + CDP-1,2-ditetradecanoylglycerol  (cytosol)
   Genes: 863368_._3_._peg_._1802

169. 2-dehydropantoate formaldehyde-lyase (3-methyl-2-oxobutanoate-forming), EC 2.1.2.11, 4.1.2.12
   2-Dehydropantoate ⇌ Formaldehyde + 3-Methyl-2-oxobutanoate  (cytosol)
   Genes: 863368_._3_._peg_._1544

170. formaldehyde:NAD+ oxidoreductase (mycothiol-formylating), EC 1.2.1.-, 1.2.1.66
   NAD + Formaldehyde + Mycothiol ⇌ NADH + H+ + S-Formylmycothiol  (cytosol)
   Genes: 863368_._3_._peg_._1649

171. diacylglycerol kinase (n-C16:1), EC 2.7.1.107
   ATP + 1,2-Diacyl-sn-glycerol dihexadec-9-enoyl ⇌ ADP + 1,2-dihexadec-9-enoyl-sn-glycerol 3-phosphate  (cytosol)
   Genes: 863368_._3_._peg_._889

172. CDP-diacylglycerol synthetase (n-C16:1), EC 2.7.7.41
   CTP + 1,2-dihexadec-9-enoyl-sn-glycerol 3-phosphate ⇌ PPi + H+ + CDP-1,2-dihexadec-9-enoylglycerol  (cytosol)
   Genes: 863368_._3_._peg_._1802

173. CDP-glycerol:poly(glycerophosphate) glycerophosphotransferase, EC 2.7.8.12
   45 CDPglycerol + N-Acetyl-beta-D-mannosaminyl-1,4-N-acetyl-D- glucosaminyldiphosphoundecaprenol → 45 CMP + 45 H+ + Prenol-45n teichoic acid  (cytosol)

174. Poly(glycerol-phosphate) alpha-glucosyltransferase, EC 2.4.1.52
   45 UDP-glucose + Prenol-45n teichoic acid ⇌ 45 UDP + Prenol-45n teichoic acid-glucose substituted  (cytosol)
   Genes: 863368_._3_._peg_._1438 or 863368_._3_._peg_._1439

175. D-alanine-poly(phosphoribitol) ligase, EC 6.1.1.13
   45 ATP + 45 D-Alanine + Prenol-45n teichoic acid → 45 PPi + 45 AMP + 90 H+ + Prenol-45n teichoic acid-alanine substituted  (cytosol)
   Genes: 863368_._3_._peg_._1949 and 863368_._3_._peg_._1951 and 863368_._3_._peg_._1952

176. TECA4S
   H2O + 30 UDP-glucose + 30 UDP-N-acetyl-D-galactosamine → 30 UDP + 30 H+ + 30 UMP + tcam  (cytosol)

177. 2-octaprenylphenol hydroxylase
   O2 + 2 2-Octaprenylphenol → 2 2-Octaprenyl-6-hydroxyphenol  (cytosol)

178. Lysophospholipase L2 (2-acylglycerophosphoglycerol, n-C18:0), EC 3.1.1.5
   H+ + ocdca + Glycerophosphoglycerol → H2O + 2-Acyl-sn-glycero-3-phosphoglycerol octadecanoyl  (cytosol)

179. Phospholipase A1 (phosphatidylglycerol, n-C18:0) (periplasm), EC 3.1.1.32
   H+ + ocdca + 2-Acyl-sn-glycero-3-phosphoglycerol octadecanoyl → H2O + Phosphatidylglycerol dioctadecanoyl  (cytosol)

180. stearoyl-cardiolipin synthase
   2 Phosphatidylglycerol dioctadecanoyl → Glycerol + Stearoylcardiolipin (B. subtilis)  (cytosol)

181. (S)-2-methylbutanoyl-CoA:oxygen 2,3-oxidoreductase, EC 1.3.99.2
   2 H2O + 2 Tiglyl-CoA → O2 + 2 2-Methylbutyryl-CoA  (cytosol)

182. 2-methylbutanoyl-CoA:[acyl-carrier-protein] transferase, EC 2.3.1.0
   2-Methylbutyryl-CoA + ACP → CoA + H+ + 2-methylbutyryl-ACP  (cytosol)

183. 4-methyl-3-oxo-hexanoyl-ACP:malonyl-[acyl-carrier-protein] C-acyltransferase (decarboxylating), EC 2.3.1.0
   Malonyl-acyl-carrierprotein- + 2-methylbutyryl-ACP → CO2 + ACP + 4-methyl-3-oxo-hexanoyl-ACP  (cytosol)

184. 3-methylbutanoyl-CoA:[acyl-carrier-protein] transferase, EC 2.3.1.0
   Isovaleryl-CoA + ACP → CoA + H+ + isovaleryl-ACP  (cytosol)

185. 3-methylbutanoyl-ACP:malonyl-[acyl-carrier-protein] C-acyltransferase (decarboxylating), EC 2.3.1.0
   Malonyl-acyl-carrierprotein- + isovaleryl-ACP → CO2 + ACP + 5-methyl-3-oxo-hexanoyl-ACP  (cytosol)

186. Fatty acid biosynthesis (n-C18:0)
   8 H2O + 16 NADP + 7 CO2 + 7 ACP + Octadecanoyl-ACP → 16 NADPH + 15 H+ + Acetoacetyl-ACP + 7 Malonyl-acyl-carrierprotein-  (cytosol)

187. 13-methyl-tetra-decanoyl-ACP:malonyl-[acyl-carrier-protein] C-acyltransferase (decarboxylating), EC 2.3.1.0
   Malonyl-acyl-carrierprotein- + 13-methyl-tetra-decanoyl-ACP → CO2 + ACP + 15-methyl-3-oxo-hexa-decanoyl-ACP  (cytosol)

188. 15-methyl-3-oxo-hexa-decanoyl-ACP:NADP+ oxidoreductase, EC 1.1.1.0
   NADPH + H+ + 15-methyl-3-oxo-hexa-decanoyl-ACP → NADP + 15-methyl-3-hydroxy-hexa-decanoyl-ACP  (cytosol)

189. 15-methyl-3-hydroxy-hexa-decanoyl-ACP hydro-lyase, EC 4.2.1.0
   15-methyl-3-hydroxy-hexa-decanoyl-ACP → H2O + 15-methyl-trans-hexa-dec-2-enoyl-ACP  (cytosol)

190. 15-methyl-trans-hexa-dec-2-enoyl-ACP:NAD+ oxidoreductase (A-specific), EC 1.3.1.0
   NADH + H+ + 15-methyl-trans-hexa-dec-2-enoyl-ACP → NAD + 15-methyl-hexa-decanoyl-ACP  (cytosol)
   Genes: 863368_._3_._peg_._69

191. 15-methyl-hexa-decanoyl-ACP:[acyl-carrier-protein] transferase, EC 2.3.1.0
   CoA + 2 H+ + 15-methyl-hexa-decanoyl-ACP → fa11coa + ACP  (cytosol)

192. 12-methyl-tetra-decanoyl-ACP:malonyl-[acyl-carrier-protein] C-acyltransferase (decarboxylating), EC 2.3.1.0
   Malonyl-acyl-carrierprotein- + 12-methyl-tetra-decanoyl-ACP → CO2 + ACP + 14-methyl-3-oxo-hexa-decanoyl-ACP  (cytosol)

193. 14-methyl-3-oxo-hexa-decanoyl-ACP:NADP+ oxidoreductase, EC 1.1.1.0
   NADPH + H+ + 14-methyl-3-oxo-hexa-decanoyl-ACP → NADP + 14-methyl-3-hydroxy-hexa-decanoyl-ACP  (cytosol)

194. 14-methyl-3-hydroxy-hexa-decanoyl-ACP hydro-lyase, EC 4.2.1.0
   14-methyl-3-hydroxy-hexa-decanoyl-ACP → H2O + 14-methyl-trans-hexa-dec-2-enoyl-ACP  (cytosol)

195. 14-methyl-trans-hexa-dec-2-enoyl-ACP:NAD+ oxidoreductase (A-specific), EC 1.3.1.0
   NADH + H+ + 14-methyl-trans-hexa-dec-2-enoyl-ACP → NAD + 14-methyl-hexa-decanoyl-ACP  (cytosol)
   Genes: 863368_._3_._peg_._69

196. 14-methyl-hexa-decanoyl-ACP:[acyl-carrier-protein] transferase, EC 2.3.1.0
   CoA + 2 H+ + 14-methyl-hexa-decanoyl-ACP → fa12coa + ACP  (cytosol)

197. 7-methyl-octanoyl-ACP:malonyl-[acyl-carrier-protein] C-acyltransferase (decarboxylating), EC 2.3.1.0
   Malonyl-acyl-carrierprotein- + 7-methyl-octanoyl-ACP → CO2 + ACP + 9-methyl-3-oxo-decanoyl-ACP  (cytosol)

198. 9-methyl-3-oxo-decanoyl-ACP:NADP+ oxidoreductase, EC 1.1.1.0
   NADPH + H+ + 9-methyl-3-oxo-decanoyl-ACP → NADP + 9-methyl-3-hydroxy-decanoyl-ACP  (cytosol)

199. 9-methyl-3-hydroxy-decanoyl-ACP hydro-lyase, EC 4.2.1.0
   9-methyl-3-hydroxy-decanoyl-ACP → H2O + 9-methyl-trans-dec-2-enoyl-ACP  (cytosol)

200. 9-methyl-trans-dec-2-enoyl-ACP:NAD+ oxidoreductase (A-specific), EC 1.3.1.0
   NADH + H+ + 9-methyl-trans-dec-2-enoyl-ACP → NAD + 9-methyl-decanoyl-ACP  (cytosol)
   Genes: 863368_._3_._peg_._69

201. 9-methyl-decanoyl-ACP:malonyl-[acyl-carrier-protein] C-acyltransferase (decarboxylating), EC 2.3.1.0
   Malonyl-acyl-carrierprotein- + 9-methyl-decanoyl-ACP → CO2 + ACP + 11-methyl-3-oxo-dodecanoyl-ACP  (cytosol)

202. 11-methyl-3-oxo-dodecanoyl-ACP:NADP+ oxidoreductase, EC 1.1.1.0
   NADPH + H+ + 11-methyl-3-oxo-dodecanoyl-ACP → NADP + 11-methyl-3-hydroxy-dodecanoyl-ACP  (cytosol)

203. 11-methyl-3-hydroxy-dodecanoyl-ACP hydro-lyase, EC 4.2.1.0
   11-methyl-3-hydroxy-dodecanoyl-ACP → H2O + 11-methyl-trans-dodec-2-enoyl-ACP  (cytosol)

204. 11-methyl-trans-dodec-2-enoyl-ACP:NAD+ oxidoreductase (A-specific), EC 1.3.1.0
   NADH + H+ + 11-methyl-trans-dodec-2-enoyl-ACP → NAD + 11-methyl-dodecanoyl-ACP  (cytosol)
   Genes: 863368_._3_._peg_._69

205. 11-methyl-dodecanoyl-ACP:malonyl-[acyl-carrier-protein] C-acyltransferase (decarboxylating), EC 2.3.1.0
   Malonyl-acyl-carrierprotein- + 11-methyl-dodecanoyl-ACP → CO2 + ACP + 13-methyl-3-oxo-tetra-decanoyl-ACP  (cytosol)

206. 13-methyl-3-oxo-tetra-decanoyl-ACP:NADP+ oxidoreductase, EC 1.1.1.0
   NADPH + H+ + 13-methyl-3-oxo-tetra-decanoyl-ACP → NADP + 13-methyl-3-hydroxy-tetra-decanoyl-ACP  (cytosol)

207. 13-methyl-3-hydroxy-tetra-decanoyl-ACP hydro-lyase, EC 4.2.1.0
   13-methyl-3-hydroxy-tetra-decanoyl-ACP → H2O + 13-methyl-trans-tetra-dec-2-enoyl-ACP  (cytosol)

208. 13-methyl-trans-tetra-dec-2-enoyl-ACP:NAD+ oxidoreductase (A-specific), EC 1.3.1.0
   NADH + H+ + 13-methyl-trans-tetra-dec-2-enoyl-ACP → NAD + 13-methyl-tetra-decanoyl-ACP  (cytosol)
   Genes: 863368_._3_._peg_._69

209. 8-methyl-decanoyl-ACP:malonyl-[acyl-carrier-protein] C-acyltransferase (decarboxylating), EC 2.3.1.0
   Malonyl-acyl-carrierprotein- + 8-methyl-decanoyl-ACP → CO2 + ACP + 10-methyl-3-oxo-dodecanoyl-ACP  (cytosol)

210. 10-methyl-3-oxo-dodecanoyl-ACP:NADP+ oxidoreductase, EC 1.1.1.0
   NADPH + H+ + 10-methyl-3-oxo-dodecanoyl-ACP → NADP + 10-methyl-3-hydroxy-dodecanoyl-ACP  (cytosol)

211. 10-methyl-3-hydroxy-dodecanoyl-ACP hydro-lyase, EC 4.2.1.0
   10-methyl-3-hydroxy-dodecanoyl-ACP → H2O + 10-methyl-trans-dodec-2-enoyl-ACP  (cytosol)

212. 10-methyl-trans-dodec-2-enoyl-ACP:NAD+ oxidoreductase (A-specific), EC 1.3.1.0
   NADH + H+ + 10-methyl-trans-dodec-2-enoyl-ACP → NAD + 10-methyl-dodecanoyl-ACP  (cytosol)
   Genes: 863368_._3_._peg_._69

213. 10-methyl-dodecanoyl-ACP:malonyl-[acyl-carrier-protein] C-acyltransferase (decarboxylating), EC 2.3.1.0
   Malonyl-acyl-carrierprotein- + 10-methyl-dodecanoyl-ACP → CO2 + ACP + 12-methyl-3-oxo-tetra-decanoyl-ACP  (cytosol)

214. 12-methyl-3-oxo-tetra-decanoyl-ACP:NADP+ oxidoreductase, EC 1.1.1.0
   NADPH + H+ + 12-methyl-3-oxo-tetra-decanoyl-ACP → NADP + 12-methyl-3-hydroxy-tetra-decanoyl-ACP  (cytosol)

215. 12-methyl-3-hydroxy-tetra-decanoyl-ACP hydro-lyase, EC 4.2.1.0
   12-methyl-3-hydroxy-tetra-decanoyl-ACP → H2O + 12-methyl-trans-tetra-dec-2-enoyl-ACP  (cytosol)

216. 12-methyl-trans-tetra-dec-2-enoyl-ACP:NAD+ oxidoreductase (A-specific), EC 1.3.1.0
   NADH + H+ + 12-methyl-trans-tetra-dec-2-enoyl-ACP → NAD + 12-methyl-tetra-decanoyl-ACP  (cytosol)
   Genes: 863368_._3_._peg_._69

217. 4-methyl-hexanoyl-ACP:malonyl-[acyl-carrier-protein] C-acyltransferase (decarboxylating), EC 2.3.1.0
   Malonyl-acyl-carrierprotein- + 4-methyl-hexanoyl-ACP → CO2 + ACP + 6-methyl-3-oxo-octanoyl-ACP  (cytosol)

218. 6-methyl-3-oxo-octanoyl-ACP:NADP+ oxidoreductase, EC 1.1.1.0
   NADPH + H+ + 6-methyl-3-oxo-octanoyl-ACP → NADP + 6-methyl-3-hydroxy-octanoyl-ACP  (cytosol)

219. 6-methyl-3-hydroxy-octanoyl-ACP hydro-lyase, EC 4.2.1.0
   6-methyl-3-hydroxy-octanoyl-ACP → H2O + 6-methyl-trans-oct-2-enoyl-ACP  (cytosol)

220. 6-methyl-trans-oct-2-enoyl-ACP:NAD+ oxidoreductase (A-specific), EC 1.3.1.0
   NADH + H+ + 6-methyl-trans-oct-2-enoyl-ACP → NAD + 6-methyl-octanoyl-ACP  (cytosol)
   Genes: 863368_._3_._peg_._69

221. 6-methyl-octanoyl-ACP:malonyl-[acyl-carrier-protein] C-acyltransferase (decarboxylating), EC 2.3.1.0
   Malonyl-acyl-carrierprotein- + 6-methyl-octanoyl-ACP → CO2 + ACP + 8-methyl-3-oxo-decanoyl-ACP  (cytosol)

222. 8-methyl-3-oxo-decanoyl-ACP:NADP+ oxidoreductase, EC 1.1.1.0
   NADPH + H+ + 8-methyl-3-oxo-decanoyl-ACP → NADP + 8-methyl-3-hydroxy-decanoyl-ACP  (cytosol)

223. 8-methyl-3-hydroxy-decanoyl-ACP hydro-lyase, EC 4.2.1.0
   8-methyl-3-hydroxy-decanoyl-ACP → H2O + 8-methyl-trans-dec-2-enoyl-ACP  (cytosol)

224. 8-methyl-trans-dec-2-enoyl-ACP:NAD+ oxidoreductase (A-specific), EC 1.3.1.0
   NADH + H+ + 8-methyl-trans-dec-2-enoyl-ACP → NAD + 8-methyl-decanoyl-ACP  (cytosol)
   Genes: 863368_._3_._peg_._69

225. 5-methyl-hexanoyl-ACP:malonyl-[acyl-carrier-protein] C-acyltransferase (decarboxylating), EC 2.3.1.0
   Malonyl-acyl-carrierprotein- + 5-methyl-hexanoyl-ACP → CO2 + ACP + 7-methyl-3-oxo-octanoyl-ACP  (cytosol)

226. 7-methyl-3-oxo-octanoyl-ACP:NADP+ oxidoreductase, EC 1.1.1.0
   NADPH + H+ + 7-methyl-3-oxo-octanoyl-ACP → NADP + 7-methyl-3-hydroxy-octanoyl-ACP  (cytosol)

227. 7-methyl-3-hydroxy-octanoyl-ACP hydro-lyase, EC 4.2.1.0
   7-methyl-3-hydroxy-octanoyl-ACP → H2O + 7-methyl-trans-oct-2-enoyl-ACP  (cytosol)

228. 7-methyl-trans-oct-2-enoyl-ACP:NAD+ oxidoreductase (A-specific), EC 1.3.1.0
   NADH + H+ + 7-methyl-trans-oct-2-enoyl-ACP → NAD + 7-methyl-octanoyl-ACP  (cytosol)
   Genes: 863368_._3_._peg_._69

229. 5-methyl-3-oxo-hexanoyl-ACP:NADP+ oxidoreductase, EC 1.1.1.0
   NADPH + H+ + 5-methyl-3-oxo-hexanoyl-ACP → NADP + 5-methyl-3-hydroxy-hexanoyl-ACP  (cytosol)

230. 5-methyl-3-hydroxy-hexanoyl-ACP hydro-lyase, EC 4.2.1.0
   5-methyl-3-hydroxy-hexanoyl-ACP → H2O + 5-methyl-trans-hex-2-enoyl-ACP  (cytosol)

231. 5-methyl-trans-hex-2-enoyl-ACP:NAD+ oxidoreductase (A-specific), EC 1.3.1.0
   NADH + H+ + 5-methyl-trans-hex-2-enoyl-ACP → NAD + 5-methyl-hexanoyl-ACP  (cytosol)
   Genes: 863368_._3_._peg_._69

232. 4-methyl-3-oxo-hexanoyl-ACP:NADP+ oxidoreductase, EC 1.1.1.0
   NADPH + H+ + 4-methyl-3-oxo-hexanoyl-ACP → NADP + 4-methyl-3-hydroxy-hexanoyl-ACP  (cytosol)

233. 4-methyl-3-hydroxy-hexanoyl-ACP hydro-lyase, EC 4.2.1.0
   4-methyl-3-hydroxy-hexanoyl-ACP → H2O + 4-methyl-trans-hex-2-enoyl-ACP  (cytosol)

234. 4-methyl-trans-hex-2-enoyl-ACP:NAD+ oxidoreductase (A-specific), EC 1.3.1.0
   NADH + H+ + 4-methyl-trans-hex-2-enoyl-ACP → NAD + 4-methyl-hexanoyl-ACP  (cytosol)
   Genes: 863368_._3_._peg_._69

235. anteisoheptadecanoyl-UDP-glucosyltransferase (monoglucosyl)
   UDP-glucose + 1,2-Dianteisoheptadecanoyl-sn-glycerol → UDP + Monoglucosyl-1,2 dianteisoheptadecanoylglycerol  (cytosol)

236. anteisoheptadecanoyl-UDP-glucosyltransferase (diglucosyl)
   UDP-glucose + Monoglucosyl-1,2 dianteisoheptadecanoylglycerol → UDP + Diglucosyl-1,2 dianteisoheptadecanoylglycerol  (cytosol)

237. anteisoheptadecanoyl-lipoteichoic acid synthesis (n=24), linked, unsubstituted, EC 2.7.8.12
   24 CDPglycerol + Diglucosyl-1,2 dianteisoheptadecanoylglycerol → 24 CMP + 24 H+ + Anteisoheptadecanoyllipoteichoic acid (n=24), linked, unsubstituted  (cytosol)

238. anteisoheptadecanoyl-lipoteichoic acid synthesis (n=24), linked, glucose substituted, EC 2.4.1.52
   24 UDP-glucose + Anteisoheptadecanoyllipoteichoic acid (n=24), linked, unsubstituted ⇌ 24 UDP + Anteisoheptadecanoyllipoteichoic acid (n=24), linked, glucose substituted  (cytosol)
   Genes: 863368_._3_._peg_._1438 or 863368_._3_._peg_._1439

239. anteisoheptadecanoyl-lipoteichoic acid synthesis (n=24), unlinked, D-alanine substituted
   24 ATP + 24 D-Alanine + Anteisoheptadecanoyllipoteichoic acid (n=24), linked, unsubstituted → 24 PPi + 24 AMP + 48 H+ + Anteisoheptadecanoyllipoteichoic acid (n=24), linked, D-alanine substituted  (cytosol)
   Genes: 863368_._3_._peg_._1949

240. anteisoheptadecanoyl-lipoteichoic acid synthesis (n=24), linked, N-acetylglucosamine substituted, EC 2.7.8.-
   24 UDP-N-acetylglucosamine + Anteisoheptadecanoyllipoteichoic acid (n=24), linked, unsubstituted → 24 UDP + Anteisoheptadecanoyllipoteichoic acid (n=24), linked, N-acetyl-D-glucosamine  (cytosol)

241. acyl-CoA dehydrogenase (isovaleryl-CoA), EC 1.3.99.10
   NADH + H+ + Dimethylacryloyl-CoA → NAD + Isovaleryl-CoA  (cytosol)

242. 2-octaprenyl-6-methoxyphenol hydroxylase
   O2 + 2-Octaprenyl-6-methoxyphenol → H2O + 2-Octaprenyl-6-methoxy-1,4-benzoquinone  (cytosol)

243. isoheptadecanoyl-UDP-glucosyltransferase (monoglucosyl)
   UDP-glucose + 1,2-Diisoheptadecanoyl-sn-glycerol → UDP + Monoglucosyl-1,2 diisoheptadecanoylglycerol  (cytosol)

244. isoheptadecanoyl-UDP-glucosyltransferase (diglucosyl)
   UDP-glucose + Monoglucosyl-1,2 diisoheptadecanoylglycerol → UDP + Diglucosyl-1,2 diisoheptadecanoylglycerol  (cytosol)

245. isoheptadecanoyl-lipoteichoic acid synthesis (n=24), linked, unsubstituted, EC 2.7.8.12
   24 CDPglycerol + Diglucosyl-1,2 diisoheptadecanoylglycerol → 24 CMP + 24 H+ + Isoheptadecanoyllipoteichoic acid (n=24), linked, unsubstituted  (cytosol)

246. isoheptadecanoyl-lipoteichoic acid synthesis (n=24), linked, glucose substituted, EC 2.4.1.52
   24 UDP-glucose + Isoheptadecanoyllipoteichoic acid (n=24), linked, unsubstituted ⇌ 24 UDP + Isoheptadecanoyllipoteichoic acid (n=24), linked, glucose substituted  (cytosol)
   Genes: 863368_._3_._peg_._1438 or 863368_._3_._peg_._1439

247. isoheptadecanoyl-lipoteichoic acid synthesis (n=24), unlinked, D-alanine substituted
   24 ATP + 24 D-Alanine + Isoheptadecanoyllipoteichoic acid (n=24), linked, unsubstituted → 24 PPi + 24 AMP + 48 H+ + Isoheptadecanoyllipoteichoic acid (n=24), linked, D-alanine substituted  (cytosol)
   Genes: 863368_._3_._peg_._1949

248. isoheptadecanoyl-lipoteichoic acid synthesis (n=24), linked, N-acetylglucosamine substituted, EC 2.7.8.-
   24 UDP-N-acetylglucosamine + Isoheptadecanoyllipoteichoic acid (n=24), linked, unsubstituted → 24 UDP + Isoheptadecanoyllipoteichoic acid (n=24), linked, N-acetyl-D-glucosamine  (cytosol)

249. stearoyl-UDP-glucosyltransferase (monoglucosyl)
   UDP-glucose + 1,2-Diacyl-sn-glycerol dioctadecanoyl → UDP + Monoglucosyl-1,2 distearoylglycerol  (cytosol)

250. stearoyl-UDP-glucosyltransferase (diglucosyl)
   UDP-glucose + Monoglucosyl-1,2 distearoylglycerol → UDP + Diglucosyl-1,2 distearoylglycerol  (cytosol)

251. stearoyl-lipoteichoic acid synthesis (n=24), linked, unsubstituted, EC 2.7.8.12
   24 CDPglycerol + Diglucosyl-1,2 distearoylglycerol → 24 CMP + 24 H+ + Stearoyllipoteichoic acid (n=24), linked, unsubstituted  (cytosol)

252. stearoyl-lipoteichoic acid synthesis (n=24), linked, glucose substituted, EC 2.4.1.52
   24 UDP-glucose + Stearoyllipoteichoic acid (n=24), linked, unsubstituted ⇌ 24 UDP + Stearoyllipoteichoic acid (n=24), linked, glucose substituted  (cytosol)
   Genes: 863368_._3_._peg_._1438 or 863368_._3_._peg_._1439

253. stearoyl-lipoteichoic acid synthesis (n=24), unlinked, D-alanine substituted
   24 ATP + 24 D-Alanine + Stearoyllipoteichoic acid (n=24), linked, unsubstituted → 24 PPi + 24 AMP + 48 H+ + Stearoyllipoteichoic acid (n=24), linked, D-alanine substituted  (cytosol)
   Genes: 863368_._3_._peg_._1949

254. stearoyl-lipoteichoic acid synthesis (n=24), linked, N-acetylglucosamine substituted, EC 2.7.8.-
   24 UDP-N-acetylglucosamine + Stearoyllipoteichoic acid (n=24), linked, unsubstituted → 24 UDP + Stearoyllipoteichoic acid (n=24), linked, N-acetyl-D-glucosamine  (cytosol)

255. Lysophospholipase L2 (2-acylglycerophosphoethanolamine, n-C18:0), EC 3.1.1.5
   H+ + Glycerophosphoethanolamine + ocdca → H2O + 2-Acyl-sn-glycero-3-phosphoethanolamine (n-C18:0)  (cytosol)

256. Phospholipase A1 (phosphatidylethanolamine, n-C18:0) (periplasm), EC 3.1.1.32
   H+ + ocdca + 2-Acyl-sn-glycero-3-phosphoethanolamine (n-C18:0) → H2O + phosphatidylethanolamine dioctadecanoyl  (cytosol)

257. trans-hexaprenyltranstransferase, EC 2.5.1.-, 2.5.1.30
   Isopentenyldiphosphate + all-trans-Hexaprenyl diphosphate → PPi + H+ + all-trans-Heptaprenyl diphosphate  (cytosol)

258. rxn12008, EC 2.5.1.-
   Isopentenyldiphosphate + all-trans-Heptaprenyl diphosphate → PPi + H+ + Farnesylfarnesylgeraniol  (cytosol)

259. biotin-carboxyl-carrier-protein:carbon-dioxide ligase (ADP-forming), EC 6.3.4.14
   ATP + H2CO3 + Holo-[carboxylase] ⇌ ADP + Phosphate + H+ + Carboxybiotin-carboxyl-carrier protein  (cytosol)
   Genes: 863368_._3_._peg_._72

260. Acetyl-CoA:carbon-dioxide ligase (ADP-forming), EC 6.4.1.2
   Acetyl-CoA + Carboxybiotin-carboxyl-carrier protein → Malonyl-CoA + Holo-[carboxylase]  (cytosol)
   Genes: 863368_._3_._peg_._70 and 863368_._3_._peg_._71

261. S-Adenosyl-L-methionine:unsaturated-phospholipid methyltransferase (methenylating), EC 2.1.1.16
   S-Adenosyl-L-methionine + Phospholipid olefinic fatty acid ⇌ S-Adenosyl-homocysteine + H+ + Phospholipid methylene fatty acid  (cytosol)
   Genes: 863368_._3_._peg_._1339

262. S-adenosylmethione:2-demthylmenaquinone methyltransferase (menaquinone 7)
   S-Adenosyl-homocysteine + H+ + Menaquinone 7 → S-Adenosyl-L-methionine + 2dmmq7  (cytosol)

263. 1,4-dihydroxy-2-naphthoate octaprenyltransferase
   NADH + CO2 + PPi + H+ + 2dmmq7 → NAD + 1-4-Dihydroxy-2-naphthoate + all-trans-Heptaprenyl diphosphate  (cytosol)